Heparan sulfate degradation in Homo sapiens
Subsystem of blankName (saracardoso/Metabolic_Models), a genome-scale metabolic model of Homo sapiens. It holds 30 reactions and 13 genes.

- H2O + heparan sulfate proteoglycan → [protein]-L-serine + heparan sulfate, free chain in the lysosome. MAR07225 (EC 3.2.1.166), encoded by HPSE2 or HPSE.
- H2O + heparan sulfate, free chain → H+ + heparan sulfate, degradation product 1 + sulfate in the lysosome. MAR07226 (EC 3.1.6.14), encoded by GNS.
- H2O + heparan sulfate, degradation product 1 → H+ + heparan sulfate, degradation product 2 + sulfate in the lysosome. MAR07227 (EC 3.10.1.1), encoded by SGSH.
- acetyl-CoA [cytosol] + heparan sulfate, degradation product 2 [lysosome] → CoA [cytosol] + H+ [lysosome] + heparan sulfate, degradation product 3 [lysosome]. MAR07228 (EC 2.3.1.78), encoded by HGSNAT.
- H2O + heparan sulfate, degradation product 3 → heparan sulfate, degradation product 4 + N-acetylglucosamine in the lysosome. MAR07229 (EC 3.2.1.50), encoded by NAGLU.
- H2O + heparan sulfate, degradation product 4 → heparan sulfate, degradation product 5 + L-iduronic acid in the lysosome. MAR07230 (EC 3.2.1.76), encoded by IDUA.
- H2O + heparan sulfate, degradation product 5 → H+ + heparan sulfate, degradation product 6 + sulfate in the lysosome. MAR07231 (EC 3.1.6.14), encoded by GNS.
- H2O + heparan sulfate, degradation product 6 → H+ + heparan sulfate, degradation product 7 + sulfate in the lysosome. MAR07232 (EC 3.10.1.1), encoded by SGSH.
- acetyl-CoA [cytosol] + heparan sulfate, degradation product 7 [lysosome] → CoA [cytosol] + H+ [lysosome] + heparan sulfate, degradation product 8 [lysosome]. MAR07233 (EC 2.3.1.78), encoded by HGSNAT.
- H2O + heparan sulfate, degradation product 8 → heparan sulfate, degradation product 9 + N-acetylglucosamine in the lysosome. MAR07234 (EC 3.2.1.50), encoded by NAGLU.
- H2O + heparan sulfate, degradation product 9 → glucuronate + heparan sulfate, degradation product 10 in the lysosome. MAR07235 (EC 3.2.1.31), encoded by KL or GUSB.
- H2O + heparan sulfate, degradation product 10 → H+ + heparan sulfate, degradation product 11 + sulfate in the lysosome. MAR07236, no gene assigned.
- H2O + heparan sulfate, degradation product 11 → H+ + heparan sulfate, degradation product 12 + sulfate in the lysosome. MAR07237 (EC 3.1.6.14), encoded by GNS.
- H2O + heparan sulfate, degradation product 12 → H+ + heparan sulfate, degradation product 13 + sulfate in the lysosome. MAR07238 (EC 3.10.1.1), encoded by SGSH.
- acetyl-CoA [cytosol] + heparan sulfate, degradation product 13 [lysosome] → CoA [cytosol] + H+ [lysosome] + heparan sulfate, degradation product 14 [lysosome]. MAR07239 (EC 2.3.1.78), encoded by HGSNAT.
- H2O + heparan sulfate, degradation product 14 → heparan sulfate, degradation product 15 + N-acetylglucosamine in the lysosome. MAR07240 (EC 3.2.1.50), encoded by NAGLU.
- H2O + heparan sulfate, degradation product 15 → H+ + heparan sulfate, degradation product 16 + sulfate in the lysosome. MAR07241 (EC 3.1.6.13), encoded by IDS.
- H2O + heparan sulfate, degradation product 16 → heparan sulfate, degradation product 17 + L-iduronic acid in the lysosome. MAR07242 (EC 3.2.1.76), encoded by IDUA.
- H2O + heparan sulfate, degradation product 17 → H+ + heparan sulfate, degradation product 18 + sulfate in the lysosome. MAR07243, no gene assigned.
- H2O + heparan sulfate, degradation product 18 → H+ + heparan sulfate, degradation product 19 + sulfate in the lysosome. MAR07244 (EC 3.10.1.1), encoded by SGSH.
- acetyl-CoA [cytosol] + heparan sulfate, degradation product 19 [lysosome] → CoA [cytosol] + H+ [lysosome] + heparan sulfate, degradation product 20 [lysosome]. MAR07245 (EC 2.3.1.78), encoded by HGSNAT.
- H2O + heparan sulfate, degradation product 20 → heparan sulfate, degradation product 21 + N-acetylglucosamine in the lysosome. MAR07246 (EC 3.2.1.50), encoded by NAGLU.
- H2O + heparan sulfate, degradation product 21 → H+ + heparan sulfate, degradation product 22 + sulfate in the lysosome. MAR07247 (EC 3.1.6.13), encoded by IDS.
- H2O + heparan sulfate, degradation product 22 → heparan sulfate, degradation product 23 + L-iduronic acid in the lysosome. MAR07248 (EC 3.2.1.76), encoded by IDUA.
- H2O + heparan sulfate, degradation product 23 → H+ + heparan sulfate, degradation product 24 + sulfate in the lysosome. MAR07249, no gene assigned.
- H2O + heparan sulfate, degradation product 24 → heparan sulfate, degradation product 25 + N-acetylglucosamine in the lysosome. MAR07250 (EC 3.2.1.50), encoded by NAGLU.
- 3 H2O + heparan sulfate, degradation product 25 → D-xylose + 2 galactose + glucuronate in the lysosome. MAR07251, no gene assigned.
- H2O + hyaluronate → glucuronate + hyaluronan degradation product 1 in the lysosome. MAR07571 (EC 3.2.1.31), encoded by KL or GUSB.
- H2O + hyaluronan degradation product 1 → hyaluronan biosynthesis, precursor 1 + N-acetylglucosamine in the lysosome. MAR07572 (EC 3.2.1.52), encoded by HEXB or HEXD or HEXA.
- 2 H2O + hyaluronan biosynthesis, precursor 1 → glucuronate + N-acetylglucosamine in the lysosome. MAR07573, encoded by GUSB.

Genes: HPSE2, HPSE, GNS, SGSH, HGSNAT, NAGLU, IDUA, KL, GUSB, IDS, HEXB, HEXD, HEXA